One subsystem of Model Exported from COBRA Toolbox (emilpaulitz/PCM), a genome-scale metabolic model of an organism or community that the file does not name: 8 reactions and 4 genes.

1. beta-carotene 9-cis-all-trans isomerase, EC 5.2.1.14
   beta-Carotene ⇌ 9-cis-beta-Carotene  (chloroplast)
   Genes: AT1G03055

2. 9-cis-beta-carotene:O2 oxidoreductase (9',10'-cleaving), EC 1.13.11.68
   O2, oxygen + 9-cis-beta-Carotene ⇌ 9-cis-10'-Apo-beta-carotenal + beta-Ionone  (chloroplast)
   Genes: AT2G44990

3. 9-cis-10'-apo-beta-carotenal:O2 oxidoreductase (14,15-cleaving, carlactone-forming), EC 1.13.11.69
   2 O2, oxygen + 9-cis-10'-Apo-beta-carotenal ⇌ Carlactone + (2E,4E,6E)-7-Hydroxy-4-methylhepta-2,4,6-trienal  (chloroplast)
   Genes: AT4G32810

4. R13560, EC 1.14.-.-
   Carlactone ⇌ (11R)-Carlactonoic acid  (chloroplast)
   Genes: AT2G26170

5. R13563
   (11R)-Carlactonoic acid ⇌ 5-Deoxystrigol  (chloroplast)
   Genes: AT1G03055

6. R08990, EC 1.14.13.-
   5-Deoxystrigol ⇌ Strigol  (chloroplast)
   Genes: AT1G03055

7. Strigol transporter
   Strigol [chloroplast] → Strigol [cytosol]

Boundary reactions, chloroplast, leaves the system: (2E,4E,6E)-7-Hydroxy-4-methylhepta-2,4,6-trienal.

Genes: AT1G03055, AT2G44990, AT4G32810, AT2G26170

Subsystem: Strigol biosynthesis